Cardiolipin Biosynthesis CL(i-14:0/18:2(9Z,11Z)/22:0/25:0) (PW244042)

Organism: Homo sapiens
Category: Metabolic

Summary
Cardiolipin (CL) is an important component of the inner mitochondrial membrane where it constitutes about 20% of the total lipid composition. It is essential for the optimal function of numerous enzymes that are involved in mitochondrial energy metabolism (Wikipedia). Cardiolipin biosynthesis occurs mainly in the mitochondria, but there also exists an alternative synthesis route for CDP-diacylglycerol that takes place in the endoplasmic reticulum. This second route may supplement this pathway. All membrane-localized enzymes are coloured dark green in the image. First, dihydroxyacetone phosphate (or glycerone phosphate) from glycolysis is used by the cytosolic enzyme glycerol-3-phosphate dehydrogenase [NAD(+)] to synthesize sn-glycerol 3-phosphate. Second, the mitochondrial outer membrane enzyme glycerol-3-phosphate acyltransferase esterifies an acyl-group to the sn-1 position of sn-glycerol 3-phosphate to form 1-acyl-sn-glycerol 3-phosphate (lysophosphatidic acid or LPA). Third, the enzyme 1-acyl-sn-glycerol-3-phosphate acyltransferase converts LPA into phosphatidic acid (PA or 1,2-diacyl-sn-glycerol 3-phosphate) by esterifying an acyl-group to the sn-2 position of the glycerol backbone. PA is then transferred to the inner mitochondrial membrane to continue cardiolipin synthesis. Fourth, magnesium-dependent phosphatidate cytidylyltransferase catalyzes the conversion of PA into CDP-diacylglycerol. Fifth, CDP-diacylglycerol--glycerol-3-phosphate 3-phosphatidyltransferase synthesizes phosphatidylglycerophosphate (PGP). Sixth, phosphatidylglycerophosphatase and protein-tyrosine phosphatase dephosphorylates PGP to form phosphatidylglycerol (PG). Last, cardiolipin synthase catalyzes the synthesis of cardiolipin by transferring a phosphatidyl group from a second CDP-diacylglycerol to PG. It requires a divalent metal cation cofactor.

Reactions among these elements
1. Dihydroxyacetone phosphate + NADH => Glycerol 3-phosphate + NAD; catalyst: Glycerol-3-phosphate dehydrogenase [NAD(+)], cytoplasmic (GPD1)
2. Isotetradecanoyl-CoA + Glycerol 3-phosphate => Coenzyme A + LysoPA(i-14:0/0:0); catalyst: Glycerol-3-phosphate acyltransferase (GPAM)

Proteins
Glycerol-3-phosphate dehydrogenase [NAD(+)], cytoplasmic (GPD1, P21695); 1-Acyl-sn-glycerol-3-phosphate acyltransferase epsilon (AGPAT5, Q9NUQ2); Phosphatidate cytidylyltransferase 2 (CDS2, O95674); CDP-diacylglycerol--glycerol-3-phosphate 3-phosphatidyltransferase, mitochondrial (PGS1, Q32NB8); Phosphatidylglycerophosphatase and protein-tyrosine phosphatase 1 (PTPMT1, Q8WUK0); Cardiolipin synthase (CRLS1, Q9UJA2); Glycerol-3-phosphate acyltransferase

Genes in the diagram
GPAM

Metabolites
(9Z,11Z)-Octadecadienoyl-CoA; CDP-DG(22:0/25:0); CDP-DG(i-14:0/18:2(9Z,11Z)); Coenzyme A; Cytidine monophosphate; Cytidine triphosphate; Dihydroxyacetone phosphate; Glycerol 3-phosphate; Hydrogen Ion; Isotetradecanoyl-CoA; LysoPA(i-14:0/0:0); NAD; NADH; PG(16:0/16:0); Phosphate; Pyrophosphate; Water

References
PMID 16678169, PMID 21173190, PMID 22409430, PMID 16460752